Phospholipid Biosynthesis CL(10:0/19:1(9Z)/10:0/19:1(9Z)) (SMP0561272)

Organism: Pseudoflavonifractor capillosus ATCC 29799
Category: Metabolite Pathway / Metabolic
Propagated by homology from SMP0001778

Description
Phospholipids are membrane components in E. coli. The major phospholipids of E. coli are phosphatidylethanolamine, phosphatidylglycerol, and cardiolipin. All phospholipids contain sn-glycerol-3-phosphate esterified with fatty acids at the sn-1 and sn-2 positions. The reaction starts from a glycerone phosphate (dihydroxyacetone phosphate) produced in glycolysis. The glycerone phosphate is transformed into an sn-glycerol 3-phosphate (glycerol 3 phosphate) by NADPH-driven glycerol-3-phosphate dehydrogenase. sn-Glycerol 3-phosphate is transformed to a 1-acyl-sn-glycerol 3-phosphate (lysophosphatidic acid). This can be achieved by an sn-glycerol-3-phosphate acyltransferase that interacts either with a long-chain acyl-CoA or with an acyl-[acp]. The 1-acyl-sn-glycerol 3-phosphate is transformed into a 1,2-diacyl-sn-glycerol 3-phosphate (phosphatidic acid) through a 1-acylglycerol-3-phosphate O-acyltransferase. This compound is then converted into a CPD-diacylglycerol through a CTP phosphatidate cytididyltransferase. CPD-diacylglycerol can be transformed either into an L-1-phosphatidylserine or an L-1-phosphatidylglycerol-phosphate through a phosphatidylserine synthase or a phosphatidylglycerophosphate synthase, respectively. The L-1-phosphatidylserine transforms into L-1-phosphatidylethanolamine through a phosphatidylserine decarboxylase. On the other hand, L-1-phosphatidylglycerol-phosphate gets transformed into an L-1-phosphatidyl-glycerol through a phosphatidylglycerophosphatase. These 2 products combine to produce a cardiolipin and an ethanolamine. The L-1 phosphatidyl-glycerol can also interact with cardiolipin synthase resulting in a glycerol and a cardiolipin.